bin_2_unicycler (gzampieri/coco_paper): Fatty acid activation
Organism: an organism or community that the file does not name
3 reactions and 1 gene.
The model file names no subsystems; reactions are grouped by the subsystem or pathway that their identifiers have in BiGG, VMH, KEGG or MetaCyc, so a group may be only a fragment of its pathway.

1. Fatty acid  CoA ligase  hexadecanoate (FACOAL160), EC 6.2.1.3
   ATP + CoA + Hexadecanoate (n-C16:0) -> AMP + Palmitoyl-CoA (n-C16:0CoA) + Diphosphate  (cytosol)
   Genes: bin_2_unicycler__53_5

2. Fatty acid  CoA ligase  octadecanoate (FACOAL180), EC 6.2.1.3
   ATP + CoA + Octadecanoate (n-C18:0) -> AMP + Diphosphate + Stearoyl-CoA (n-C18:0CoA)  (cytosol)

3. Fatty acid  CoA ligase  octadecenoate (FACOAL181)
   ATP + CoA + Octadecenoate (n-C18:1) -> AMP + Octadecenoyl-CoA (n-C18:1CoA) + Diphosphate  (cytosol)